Lactobacillus plantarum strain P76 (Tjmoutinho/Lactobacillus): Reactions with no subsystem (part 1 of 2)
Organism: Lactiplantibacillus plantarum
288 reactions and 250 genes.

reaction | equation | compartment | EC | gene rule | PMID
rxn00390_c: N-Acyl-L-aspartate amidohydrolase | H2O + N-Acyl-L-aspartate <-> L-Aspartate + Carboxylic acid | cytosol | 3.5.1.15 | 1590_._335_._peg_._1669 | -
rxn12637_c: aminopeptidase | H2O + gly-asp-L <-> Glycine + L-Aspartate | cytosol | 3.4.13.18 | 1590_._335_._peg_._1014 or 1590_._335_._peg_._91 | -
rxn12846_c: Gly-Phe aminopeptidase | H2O + Gly-Phe <-> Glycine + L-Phenylalanine | cytosol | 3.4.11.2 | 1590_._335_._peg_._1014 or 1590_._335_._peg_._91 | -
rxn12641_c: aminopeptidase | H2O + L-alanylglycine <-> Glycine + L-Alanine | cytosol | 3.4.13.18 | 1590_._335_._peg_._1014 or 1590_._335_._peg_._91 | -
rxn12847_c: Gly-Try aminopeptidase | H2O + Gly-Tyr <-> Glycine + L-Tyrosine | cytosol | 3.4.11.2 | 1590_._335_._peg_._1014 or 1590_._335_._peg_._91 | -
rxn12646_c: aminopeptidase | H2O + Gly-Gln <-> Glycine + L-Glutamine | cytosol | 3.4.13.18 | 1590_._335_._peg_._1014 or 1590_._335_._peg_._91 | -
rxn12844_c: Gly-Cys aminopeptidase | H2O + Gly-Cys <-> Glycine + L-Cysteine | cytosol | 3.4.11.2 | 1590_._335_._peg_._1014 or 1590_._335_._peg_._91 | -
rxn12634_c: methionyl aminopeptidase | H2O + gly-glu-L <-> L-Glutamate + Glycine | cytosol | - | 1590_._335_._peg_._1014 or 1590_._335_._peg_._91 | -
rxn01210_c: 10-Formyltetrahydrofolate:L-glutamate ligase (ADP-forming) | ATP + L-Glutamate + 10-Formyltetrahydrofolate -> ADP + Phosphate + H+ + 10-Formyl-THF-L-glutamate | cytosol | 6.3.2.12, 6.3.2.17 | (1590_._335_._peg_._2144 or 1590_._335_._peg_._2397) and (1590_._335_._peg_._2144 or 1590_._335_._peg_._2397) | -
rxn12640_c: methionyl aminopeptidase | H2O + ala-L-glu-L <-> L-Glutamate + L-Alanine | cytosol | - | 1590_._335_._peg_._1014 or 1590_._335_._peg_._91 | -
rxn02339_c: 4-Hydroxy-L-glutamate:2-oxoglutarate aminotransferase | 2-Oxoglutarate + 4-Hydroxy-L-glutamate <-> L-Glutamate + 4-Hydroxy-2-oxoglutarate | cytosol | 2.6.1.23 | 1590_._335_._peg_._1294 or 1590_._335_._peg_._1722 or 1590_._335_._peg_._1723 or 1590_._335_._peg_._219 or 1590_._335_._peg_._2625 or 1590_._335_._peg_._2692 or 1590_._335_._peg_._2926 | -
rxn00181_c: ATP:L-glutamate 1-phosphotransferase | ATP + L-Glutamate + H+ <-> ADP + L-Glutamyl 1-phosphate | cytosol | 2.7.2.13 | 1590_._335_._peg_._1217 | -
bio1: GramPositiveBiomass auto biomass | 41.2914 ATP + 0.00793966 NAD + 0.00793966 NADP + 0.00793966 CoA + 0.00793966 FAD + 0.00793966 Pyridoxal phosphate + 0.00793966 S-Adenosyl-L-methionine + 0.261005 L-Glutamate + 0.00793966 Heme + 0.00793966 Mn2+ + 0.409331 Glycine + 0.00793966 Zn2+ + 0.267561 L-Alanine + 0.0424026 GTP + 0.323695 L-Lysine + 0.148326 L-Aspartate + 0.00793966 GSH + 0.00793966 Sulfate + 0.193398 L-Arginine + 0.0261242 CTP + 0.261005 L-Glutamine + 0.216753 L-Serine + 0.00793966 TPP + 0.00793966 Cu2+ + 0.113498 L-Methionine + 0.0282247 UTP + 0.00793966 Ca2+ + 0.0544956 L-Tryptophan + 0.176189 L-Phenylalanine + 41.257 H+ + 0.11104 L-Tyrosine + 0.056954 L-Cysteine + 0.00793966 Tetrahydrofolate + 0.00793966 Cl- + 0.34746 L-Leucine + 0.014972 dATP + 0.00793966 Putrescine + 0.0819482 L-Histidine + 0.161028 L-Proline + 0.148326 L-Asparagine + 0.00793966 Co2+ + 0.307716 L-Valine + 0.186842 L-Threonine + 0.00793966 Calomide + 0.00793966 10-Formyltetrahydrofolate + 0.00793966 K+ + 0.00793966 Riboflavin + 0.0119029 dGTP + 0.00793966 Mg + 0.00793966 Spermidine + 0.270429 L-Isoleucine + 0.00793966 5-Methyltetrahydrofolate + 0.0119029 dCTP + 0.014972 TTP + 0.00793966 Siroheme + 0.00180606 Bactoprenyl diphosphate + 0.00793966 Fe2+ + 0.00793966 fe3 + 0.00180606 tcam + 0.00793966 ACP + 0.00793966 2-Demethylmenaquinone 8 + 0.00793966 Menaquinone 8 + 0.00858713 phosphatidylethanolamine dioctadecanoyl + 0.00858713 Phosphatidylglycerol dioctadecanoyl + 0.00793966 Ubiquinone-8 + 0.00180606 Peptidoglycan polymer (n subunits) + 0.00180606 glycerol teichoic acid (n=45), linked, unsubstituted + 0.00180606 glycerol teichoic acid (n=45), linked, D-ala substituted + 0.00180606 glycerol teichoic acid (n=45), linked, glucose substituted + 0.00858713 Diisoheptadecanoylphosphatidylethanolamine + 0.00858713 Dianteisoheptadecanoylphosphatidylethanolamine + 0.00858713 Diisoheptadecanoylphosphatidylglycerol + 0.00858713 Dianteisoheptadecanoylphosphatidylglycerol + 0.00180606 Stearoyllipoteichoic acid (n=24), linked, unsubstituted + 0.00180606 Isoheptadecanoyllipoteichoic acid (n=24), linked, unsubstituted + 0.00180606 Anteisoheptadecanoyllipoteichoic acid (n=24), linked, unsubstituted + 0.00180606 Stearoyllipoteichoic acid (n=24), linked, glucose substituted + 0.00180606 Isoheptadecanoyllipoteichoic acid (n=24), linked, glucose substituted + 0.00180606 Anteisoheptadecanoyllipoteichoic acid (n=24), linked, glucose substituted + 0.00180606 Stearoyllipoteichoic acid (n=24), linked, N-acetyl-D-glucosamine + 0.00180606 Isoheptadecanoyllipoteichoic acid (n=24), linked, N-acetyl-D-glucosamine + 0.00180606 Anteisoheptadecanoyllipoteichoic acid (n=24), linked, N-acetyl-D-glucosamine + 0.00180606 Stearoyllipoteichoic acid (n=24), linked, D-alanine substituted + 0.00180606 Isoheptadecanoyllipoteichoic acid (n=24), linked, D-alanine substituted + 0.00180606 Anteisoheptadecanoyllipoteichoic acid (n=24), linked, D-alanine substituted + 0.00858713 Stearoylcardiolipin (B. subtilis) + 0.00858713 Isoheptadecanoylcardiolipin (B. subtilis) + 0.00858713 Anteisoheptadecanoylcardiolipin (B. subtilis) + Protein biosynthesis + DNA replication + RNA transcription -> 45.354 H2O + 41.257 ADP + 41.2491 Phosphate + 0.184896 PPi + 0.00793966 Dimethylbenzimidazole + 0.00793966 Cobinamide + Biomass + 0.00793966 apo-ACP + 0.00722423 Peptidoglycan polymer (n-1 subunits) | cytosol | - | - | -
rxn10195_c: Teichoic acid (glucose substituted) export | Prenol-45n teichoic acid-glucose substituted + Peptidoglycan polymer (n-1 subunits) <-> H+ + Undecaprenylphosphate + glycerol teichoic acid (n=45), linked, glucose substituted | cytosol | 3.6.3.40 | 1590_._335_._peg_._1096 and 1590_._335_._peg_._1097 | -
rxn10194_c: Teichoic acid (unsubstituted) export | Prenol-45n teichoic acid + Peptidoglycan polymer (n-1 subunits) <-> H+ + Undecaprenylphosphate + glycerol teichoic acid (n=45), linked, unsubstituted | cytosol | 3.6.3.40 | 1590_._335_._peg_._1096 and 1590_._335_._peg_._1097 | -
rxn10196_c: Teichoic acid (D-alanine substituted) export | Prenol-45n teichoic acid-alanine substituted + Peptidoglycan polymer (n-1 subunits) <-> H+ + Undecaprenylphosphate + glycerol teichoic acid (n=45), linked, D-ala substituted | cytosol | 3.6.3.40 | 1590_._335_._peg_._1096 and 1590_._335_._peg_._1097 | -
rxn10199_c: Peptidoglycan subunit synthesis | Undecaprenyl-diphospho-N-acetylmuramoyl--N-acetylglucosamine-L-ala-D-glu-meso-2-6-diaminopimeloyl-D-ala-D-ala + Peptidoglycan polymer (n-1 subunits) <-> Bactoprenyl diphosphate + Peptidoglycan polymer (n subunits) | cytosol | - | 1590_._335_._peg_._230 or 1590_._335_._peg_._2695 | -
rxn12644_c: methionyl aminopeptidase | H2O + ala-L-Thr-L <-> L-Alanine + L-Threonine | cytosol | - | 1590_._335_._peg_._1014 or 1590_._335_._peg_._91 | -
rxn12639_c: aminopeptidase | H2O + Ala-Gln <-> L-Alanine + L-Glutamine | cytosol | 3.4.13.18 | 1590_._335_._peg_._1014 or 1590_._335_._peg_._91 | -
rxn12633_c: aminopeptidase | H2O + ala-L-asp-L <-> L-Alanine + L-Aspartate | cytosol | 3.4.13.18 | 1590_._335_._peg_._1014 or 1590_._335_._peg_._91 | -
rxn12642_c: aminopeptidase | H2O + Ala-His <-> L-Alanine + L-Histidine | cytosol | 3.4.13.18 | 1590_._335_._peg_._1014 or 1590_._335_._peg_._91 | -
rxn12636_c: methionyl aminopeptidase | H2O + H+ + met-L-ala-L <-> L-Alanine + L-Methionine | cytosol | - | 1590_._335_._peg_._1014 or 1590_._335_._peg_._91 | -
rxn12635_c: aminopeptidase | H2O + Gly-Met <-> Glycine + L-Methionine | cytosol | 3.4.13.18 | 1590_._335_._peg_._1014 or 1590_._335_._peg_._91 | -
rxn12845_c: Gly-Leu aminopeptidase | H2O + Gly-Leu <-> Glycine + L-Leucine | cytosol | 3.4.11.2 | 1590_._335_._peg_._1014 or 1590_._335_._peg_._91 | -
rxn03094_c: Glycodeoxycholate amidohydrolase | H2O + Glycodeoxycholate <-> Glycine + Deoxycholate | cytosol | 3.5.1.24 | 1590_._335_._peg_._3275 or 1590_._335_._peg_._444 | -
rxn12645_c: methionyl aminopeptidase | H2O + gly-asn-L <-> Glycine + L-Asparagine | cytosol | - | 1590_._335_._peg_._1014 or 1590_._335_._peg_._91 | -
rxn03095_c: Taurodeoxycholate amidohydrolase | H2O + Taurodeoxycholate <-> Taurine + Deoxycholate | cytosol | 3.5.1.24 | 1590_._335_._peg_._3275 or 1590_._335_._peg_._444 | -
rxn00859_c: L-Histidinol:NAD+ oxidoreductase | H2O + 2 NAD + L-Histidinol <-> 2 NADH + 3 H+ + L-Histidine | cytosol | 1.1.1.23 | 1590_._335_._peg_._2210 | -
rxn09310_c: thiazole phosphate synthesis | ATP + L-Tyrosine + L-Cysteine + 1-deoxy-D-xylulose5-phosphate -> H2O + CO2 + PPi + AMP + L-Alanine + 2 H+ + 4-Methyl-5--2-phosphoethyl-thiazole + 4-Hydroxy-benzylalcohol | cytosol | - | 1590_._335_._peg_._2817 | -
rxn01816_c: O-Succinyl-L-homoserine succinate-lyase (adding cysteine) | Succinate + H+ + Cystathionine <-> L-Cysteine + O-Succinyl-L-homoserine | cytosol | 2.5.1.48 | 1590_._335_._peg_._1685 | -
rxn06062_c: O-Acylcarnitine acylhydrolase | H2O + O-Acylcarnitine <-> Carboxylic acid + H+ + Carnitine | cytosol | 3.1.1.28 | 1590_._335_._peg_._2979 | -
rxn07056_c: rxn07056 | H2O + Amide <-> NH3 + Carboxylic acid | cytosol | 3.5.1.1, 3.5.1.12, 3.5.1.19 | 1590_._335_._peg_._2221 or 1590_._335_._peg_._536 or 1590_._335_._peg_._665 | -
rxn10298_c: palmitoyl-lipoteichoic acid synthesis (n=24), linked, glucose substituted | 24 UDP-glucose + Palmitoyllipoteichoic acid (n=24), linked, unsubstituted <-> 24 UDP + Palmitoyllipoteichoic acid (n=24), linked, glucose substituted | cytosol | 2.4.1.52 | 1590_._335_._peg_._1958 or 1590_._335_._peg_._1959 or 1590_._335_._peg_._1960 or 1590_._335_._peg_._3208 | -
rxn05457_c: [Acyl-carrier-protein] acetyltransferase | CoA + Myristoyl-ACP <-> Myristoyl-CoA + ACP | cytosol | - | 1590_._335_._peg_._159 | -
rxn05459_c: stearyl-ACP:[acyl-carrier-protein] transferase | CoA + H+ + Octodecanoyl-ACP <-> strcoa + ACP | cytosol | 2.3.1.3 | 1590_._335_._peg_._159 | -
rxn05453_c: 13-methyl-tetra-decanoyl-ACP:[acyl-carrier-protein] transferase | CoA + 2 H+ + 13-methyl-tetra-decanoyl-ACP <-> fa3coa + ACP | cytosol | 2.3.1.0 | 1590_._335_._peg_._159 | -
rxn05358_c: 2-methylbutanoyl-CoA:[acyl-carrier-protein] transferase | 2-Methylbutyryl-CoA + ACP <-> CoA + H+ + 2-methylbutyryl-ACP | cytosol | 2.3.1.0 | 1590_._335_._peg_._159 | -
rxn05359_c: 4-methyl-3-oxo-hexanoyl-ACP:malonyl-[acyl-carrier-protein] C-acyltransferase (decarboxylating) | Malonyl-acyl-carrierprotein- + 2-methylbutyryl-ACP -> CO2 + ACP + 4-methyl-3-oxo-hexanoyl-ACP | cytosol | 2.3.1.0 | (1590_._335_._peg_._157 or 1590_._335_._peg_._2325) and 1590_._335_._peg_._161 | -
rxn05408_c: 2-methylpropionyl-CoA:[acyl-carrier-protein] transferase | Isobutyryl-CoA + ACP <-> CoA + H+ + isobutyryl-ACP | cytosol | 2.3.1.0 | 1590_._335_._peg_._159 | -
rxn05409_c: 2-methylpropionyl-ACP:malonyl-[acyl-carrier-protein] C-acyltransferase (decarboxylating) | Malonyl-acyl-carrierprotein- + isobutyryl-ACP -> CO2 + ACP + 4-methyl-3-oxo-pentanoyl-ACP | cytosol | 2.3.1.0 | (1590_._335_._peg_._157 or 1590_._335_._peg_._2325) and 1590_._335_._peg_._161 | -
rxn05452_c: 14-methyl-hexa-decanoyl-ACP:[acyl-carrier-protein] transferase | CoA + 2 H+ + 14-methyl-hexa-decanoyl-ACP <-> fa12coa + ACP | cytosol | 2.3.1.0 | 1590_._335_._peg_._159 | -
rxn10206_c: anteisoheptadecanoyl-glycerol-3-phosphate O-acyltransferase | Glycerol-3-phosphate + fa12coa -> CoA + 1-anteisoheptadecanoyl-sn-glycerol 3-phosphate | cytosol | 2.3.1.15 | - | -
rxn10215_c: anteisoheptadecanoyl-1-acylglycerol-3-phosphate O-acyltransferase | fa12coa + 1-anteisoheptadecanoyl-sn-glycerol 3-phosphate -> CoA + H+ + 1,2-dianteisoheptadecanoyl-sn-glycerol 3-phosphate | cytosol | 2.3.1.51 | - | -
rxn10221_c: anteisoheptadecanoyl-phosphatidate cytidylyltransferase | CTP + 1,2-dianteisoheptadecanoyl-sn-glycerol 3-phosphate <-> PPi + H+ + CDP-1,2-dianteisoheptadecanoylglycerol | cytosol | 2.7.7.41 | 1590_._335_._peg_._489 | -
rxn10260_c: anteisoheptadecanoyl-CDPdiacylglycerol:sn-glycerol-3-phosphate 3-phosphatidyltransferase | Glycerol-3-phosphate + CDP-1,2-dianteisoheptadecanoylglycerol <-> CMP + Dianteisoheptadecanoylphosphatidylglycerophosphate | cytosol | 2.7.8.5 | 1590_._335_._peg_._3058 | -
rxn10266_c: anteisoheptadecanoyl-Phosphatidylglycerophosphate phosphohydrolase | H2O + Dianteisoheptadecanoylphosphatidylglycerophosphate -> Phosphate + H+ + Dianteisoheptadecanoylphosphatidylglycerol | cytosol | 3.1.3.27 | - | -
rxn10338_c: anteisoheptadecanoyl-cardiolipin synthase | 2 Dianteisoheptadecanoylphosphatidylglycerol -> Glycerol + Anteisoheptadecanoylcardiolipin (B. subtilis) | cytosol | - | - | -
rxn08669_c: Glycerophosphodiester phosphodiesterase (Glycerophosphoglycerol) | H2O + Glycerophosphoglycerol <-> H+ + Glycerol-3-phosphate + Glycerol | cytosol | 3.1.4.46 | 1590_._335_._peg_._1975 or 1590_._335_._peg_._2229 or 1590_._335_._peg_._75 | -
rxn10262_c: isopentadecanoyl-CDPdiacylglycerol:sn-glycerol-3-phosphate 3-phosphatidyltransferase | Glycerol-3-phosphate + CDP-1,2-diisopentadecanoylglycerol <-> CMP + Diisopentadecanoylphosphatidylglycerophosphate | cytosol | 2.7.8.5 | 1590_._335_._peg_._3058 | -
rxn10263_c: anteisopentadecanoyl-CDPdiacylglycerol:sn-glycerol-3-phosphate 3-phosphatidyltransferase | Glycerol-3-phosphate + CDP-1,2-dianteisopentadecanoylglycerol <-> CMP + Dianteisopentadecanoylphosphatidylglycerophosphate | cytosol | 2.7.8.5 | 1590_._335_._peg_._3058 | -
rxn09111_c: Phosphatidylglycerol synthase (n-C16:0) | Glycerol-3-phosphate + CDP-1,2-dihexadecanoylglycerol <-> CMP + Phosphatidylglycerophosphate dihexadecanoyl | cytosol | 2.7.8.5 | 1590_._335_._peg_._3058 | -
rxn09114_c: Phosphatidylglycerol synthase (n-C18:1) | Glycerol-3-phosphate + CDP-1,2-dioctadec-11-enoylglycerol <-> CMP + Phosphatidylglycerophosphate dioctadec-11-enoyl | cytosol | 2.7.8.5 | 1590_._335_._peg_._3058 | -
rxn10264_c: isohexadecanoyl-CDPdiacylglycerol:sn-glycerol-3-phosphate 3-phosphatidyltransferase | Glycerol-3-phosphate + CDP-1,2-diisohexadecanoylglycerol <-> CMP + Diisohexadecanoylphosphatidylglycerophosphate | cytosol | 2.7.8.5 | 1590_._335_._peg_._3058 | -
rxn09113_c: Phosphatidylglycerol synthase (n-C18:0) | Glycerol-3-phosphate + CDP-1,2-dioctadecanoylglycerol <-> CMP + Phosphatidylglycerophosphate dioctadecanoyl | cytosol | 2.7.8.5 | 1590_._335_._peg_._3058 | -
rxn09110_c: Phosphatidylglycerol synthase (n-C14:1) | Glycerol-3-phosphate + CDP-1,2-ditetradec-7-enoylglycerol <-> CMP + Phosphatidylglycerophosphate ditetradec-7-enoyl | cytosol | 2.7.8.5 | 1590_._335_._peg_._3058 | -
rxn09109_c: Phosphatidylglycerol synthase (n-C14:0) | Glycerol-3-phosphate + CDP-1,2-ditetradecanoylglycerol <-> CMP + Phosphatidylglycerophosphate ditetradecanoyl | cytosol | 2.7.8.5 | 1590_._335_._peg_._3058 | -
rxn10259_c: isoheptadecanoyl-CDPdiacylglycerol:sn-glycerol-3-phosphate 3-phosphatidyltransferase | Glycerol-3-phosphate + CDP-1,2-diisoheptadecanoylglycerol <-> CMP + Diisoheptadecanoylphosphatidylglycerophosphate | cytosol | 2.7.8.5 | 1590_._335_._peg_._3058 | -
rxn10265_c: isoheptadecanoyl-Phosphatidylglycerophosphate phosphohydrolase | H2O + Diisoheptadecanoylphosphatidylglycerophosphate -> Phosphate + H+ + Diisoheptadecanoylphosphatidylglycerol | cytosol | 3.1.3.27 | - | -
rxn10337_c: isoheptadecanoyl-cardiolipin synthase | 2 Diisoheptadecanoylphosphatidylglycerol -> Glycerol + Isoheptadecanoylcardiolipin (B. subtilis) | cytosol | - | - | -
rxn10261_c: isotetradecanoyl-CDPdiacylglycerol:sn-glycerol-3-phosphate 3-phosphatidyltransferase | Glycerol-3-phosphate + CDP-1,2-diisotetradecanoylglycerol <-> CMP + Diisotetradecanoylphosphatidylglycerophosphate | cytosol | 2.7.8.5 | 1590_._335_._peg_._3058 | -
rxn09108_c: Phosphatidylglycerol synthase (n-C12:0) | Glycerol-3-phosphate + CDP-1,2-didodecanoylglycerol <-> CMP + Phosphatidylglycerophosphate didodecanoyl | cytosol | 2.7.8.5 | 1590_._335_._peg_._3058 | -
rxn09112_c: Phosphatidylglycerol synthase (n-C16:1) | Glycerol-3-phosphate + CDP-1,2-dihexadec-9-enoylglycerol <-> CMP + Phosphatidylglycerophosphate dihexadec-9-enoyl | cytosol | 2.7.8.5 | 1590_._335_._peg_._3058 | -
rxn10205_c: isoheptadecanoyl-glycerol-3-phosphate O-acyltransferase | Glycerol-3-phosphate + fa11coa -> CoA + 1-isoheptadecanoyl-sn-glycerol 3-phosphate | cytosol | 2.3.1.15 | - | -
rxn10214_c: isoheptadecanoyl-1-acylglycerol-3-phosphate O-acyltransferase | fa11coa + 1-isoheptadecanoyl-sn-glycerol 3-phosphate -> CoA + H+ + 1,2-diisoheptadecanoyl-sn-glycerol 3-phosphate | cytosol | 2.3.1.51 | - | -
rxn10220_c: isoheptadecanoyl-phosphatidate cytidylyltransferase | CTP + 1,2-diisoheptadecanoyl-sn-glycerol 3-phosphate <-> PPi + H+ + CDP-1,2-diisoheptadecanoylglycerol | cytosol | 2.7.7.41 | 1590_._335_._peg_._489 | -
rxn10226_c: isoheptadecanoyl-CDPdiacylglycerol-serine O-phosphatidyltransferase | L-Serine + CDP-1,2-diisoheptadecanoylglycerol -> CMP + 2 H+ + Diisoheptadecanoylphosphatidylserine | cytosol | 2.7.8.8 | - | -
rxn10232_c: isoheptadecanoyl-phosphatidylserine decarboxylase | 2 H+ + Diisoheptadecanoylphosphatidylserine -> CO2 + Diisoheptadecanoylphosphatidylethanolamine | cytosol | 4.1.1.65 | - | -
rxn10238_c: isoheptadecanoyl-phosphatidic acid phosphatase | H2O + 1,2-diisoheptadecanoyl-sn-glycerol 3-phosphate -> Phosphate + H+ + 1,2-Diisoheptadecanoyl-sn-glycerol | cytosol | 3.1.3.4 | - | -
rxn10283_c: isoheptadecanoyl-UDP-glucosyltransferase (monoglucosyl) | UDP-glucose + 1,2-Diisoheptadecanoyl-sn-glycerol -> UDP + Monoglucosyl-1,2 diisoheptadecanoylglycerol | cytosol | - | - | -
rxn10274_c: isoheptadecanoyl-UDP-glucosyltransferase (diglucosyl) | UDP-glucose + Monoglucosyl-1,2 diisoheptadecanoylglycerol -> UDP + Diglucosyl-1,2 diisoheptadecanoylglycerol | cytosol | - | - | -
rxn10292_c: isoheptadecanoyl-lipoteichoic acid synthesis (n=24), linked, unsubstituted | 24 CDPglycerol + Diglucosyl-1,2 diisoheptadecanoylglycerol -> 24 CMP + 24 H+ + Isoheptadecanoyllipoteichoic acid (n=24), linked, unsubstituted | cytosol | 2.7.8.12 | - | -
rxn10301_c: isoheptadecanoyl-lipoteichoic acid synthesis (n=24), linked, glucose substituted | 24 UDP-glucose + Isoheptadecanoyllipoteichoic acid (n=24), linked, unsubstituted <-> 24 UDP + Isoheptadecanoyllipoteichoic acid (n=24), linked, glucose substituted | cytosol | 2.4.1.52 | 1590_._335_._peg_._1958 or 1590_._335_._peg_._1959 or 1590_._335_._peg_._1960 or 1590_._335_._peg_._3208 | -
rxn10319_c: isoheptadecanoyl-lipoteichoic acid synthesis (n=24), unlinked, D-alanine substituted | 24 ATP + 24 D-Alanine + Isoheptadecanoyllipoteichoic acid (n=24), linked, unsubstituted -> 24 PPi + 24 AMP + 48 H+ + Isoheptadecanoyllipoteichoic acid (n=24), linked, D-alanine substituted | cytosol | - | 1590_._335_._peg_._459 | -
rxn10310_c: isoheptadecanoyl-lipoteichoic acid synthesis (n=24), linked, N-acetylglucosamine substituted | 24 UDP-N-acetylglucosamine + Isoheptadecanoyllipoteichoic acid (n=24), linked, unsubstituted -> 24 UDP + Isoheptadecanoyllipoteichoic acid (n=24), linked, N-acetyl-D-glucosamine | cytosol | 2.7.8.- | - | -
rxn08822_c: Lysophospholipase L2 (2-acylglycerophosphotidate, n-C18:0) | 2 H+ + Glycerol-3-phosphate + ocdca -> H2O + 2-octadecanoyl-sn-glycerol 3-phosphate | cytosol | 3.1.1.5 | - | -
rxn09128_c: Phospholipase A1 (phosphatidate, n-C18:0) (periplasm) | H+ + ocdca + 2-octadecanoyl-sn-glycerol 3-phosphate -> H2O + 1,2-dioctadecanoyl-sn-glycerol 3-phosphate | cytosol | 3.1.1.32 | - | -
rxn08311_c: CDP-diacylglycerol synthetase (n-C18:0) | CTP + 1,2-dioctadecanoyl-sn-glycerol 3-phosphate <-> PPi + H+ + CDP-1,2-dioctadecanoylglycerol | cytosol | 2.7.7.41 | 1590_._335_._peg_._489 | -
rxn09067_c: Phosphatidate phosphatase (n-C18:0) | H2O + 1,2-dioctadecanoyl-sn-glycerol 3-phosphate -> Phosphate + H+ + 1,2-Diacyl-sn-glycerol dioctadecanoyl | cytosol | 3.1.3.4 | - | -
rxn10282_c: stearoyl-UDP-glucosyltransferase (monoglucosyl) | UDP-glucose + 1,2-Diacyl-sn-glycerol dioctadecanoyl -> UDP + Monoglucosyl-1,2 distearoylglycerol | cytosol | - | - | -
rxn10273_c: stearoyl-UDP-glucosyltransferase (diglucosyl) | UDP-glucose + Monoglucosyl-1,2 distearoylglycerol -> UDP + Diglucosyl-1,2 distearoylglycerol | cytosol | - | - | -
rxn10291_c: stearoyl-lipoteichoic acid synthesis (n=24), linked, unsubstituted | 24 CDPglycerol + Diglucosyl-1,2 distearoylglycerol -> 24 CMP + 24 H+ + Stearoyllipoteichoic acid (n=24), linked, unsubstituted | cytosol | 2.7.8.12 | - | -
rxn10300_c: stearoyl-lipoteichoic acid synthesis (n=24), linked, glucose substituted | 24 UDP-glucose + Stearoyllipoteichoic acid (n=24), linked, unsubstituted <-> 24 UDP + Stearoyllipoteichoic acid (n=24), linked, glucose substituted | cytosol | 2.4.1.52 | 1590_._335_._peg_._1958 or 1590_._335_._peg_._1959 or 1590_._335_._peg_._1960 or 1590_._335_._peg_._3208 | -
rxn10318_c: stearoyl-lipoteichoic acid synthesis (n=24), unlinked, D-alanine substituted | 24 ATP + 24 D-Alanine + Stearoyllipoteichoic acid (n=24), linked, unsubstituted -> 24 PPi + 24 AMP + 48 H+ + Stearoyllipoteichoic acid (n=24), linked, D-alanine substituted | cytosol | - | 1590_._335_._peg_._459 | -
rxn10309_c: stearoyl-lipoteichoic acid synthesis (n=24), linked, N-acetylglucosamine substituted | 24 UDP-N-acetylglucosamine + Stearoyllipoteichoic acid (n=24), linked, unsubstituted -> 24 UDP + Stearoyllipoteichoic acid (n=24), linked, N-acetyl-D-glucosamine | cytosol | 2.7.8.- | - | -
rxn10227_c: anteisoheptadecanoyl-CDPdiacylglycerol-serine O-phosphatidyltransferase | L-Serine + CDP-1,2-dianteisoheptadecanoylglycerol -> CMP + 2 H+ + Dianteisoheptadecanoylphosphatidylserine | cytosol | 2.7.8.8 | - | -
rxn10233_c: anteisoheptadecanoyl-phosphatidylserine decarboxylase | 2 H+ + Dianteisoheptadecanoylphosphatidylserine -> CO2 + Dianteisoheptadecanoylphosphatidylethanolamine | cytosol | 4.1.1.65 | - | -
rxn10239_c: anteisoheptadecanoyl-phosphatidic acid phosphatase | H2O + 1,2-dianteisoheptadecanoyl-sn-glycerol 3-phosphate -> Phosphate + H+ + 1,2-Dianteisoheptadecanoyl-sn-glycerol | cytosol | 3.1.3.4 | - | -
rxn10284_c: anteisoheptadecanoyl-UDP-glucosyltransferase (monoglucosyl) | UDP-glucose + 1,2-Dianteisoheptadecanoyl-sn-glycerol -> UDP + Monoglucosyl-1,2 dianteisoheptadecanoylglycerol | cytosol | - | - | -
rxn10275_c: anteisoheptadecanoyl-UDP-glucosyltransferase (diglucosyl) | UDP-glucose + Monoglucosyl-1,2 dianteisoheptadecanoylglycerol -> UDP + Diglucosyl-1,2 dianteisoheptadecanoylglycerol | cytosol | - | - | -
rxn10293_c: anteisoheptadecanoyl-lipoteichoic acid synthesis (n=24), linked, unsubstituted | 24 CDPglycerol + Diglucosyl-1,2 dianteisoheptadecanoylglycerol -> 24 CMP + 24 H+ + Anteisoheptadecanoyllipoteichoic acid (n=24), linked, unsubstituted | cytosol | 2.7.8.12 | - | -
rxn10302_c: anteisoheptadecanoyl-lipoteichoic acid synthesis (n=24), linked, glucose substituted | 24 UDP-glucose + Anteisoheptadecanoyllipoteichoic acid (n=24), linked, unsubstituted <-> 24 UDP + Anteisoheptadecanoyllipoteichoic acid (n=24), linked, glucose substituted | cytosol | 2.4.1.52 | 1590_._335_._peg_._1958 or 1590_._335_._peg_._1959 or 1590_._335_._peg_._1960 or 1590_._335_._peg_._3208 | -
rxn10320_c: anteisoheptadecanoyl-lipoteichoic acid synthesis (n=24), unlinked, D-alanine substituted | 24 ATP + 24 D-Alanine + Anteisoheptadecanoyllipoteichoic acid (n=24), linked, unsubstituted -> 24 PPi + 24 AMP + 48 H+ + Anteisoheptadecanoyllipoteichoic acid (n=24), linked, D-alanine substituted | cytosol | - | 1590_._335_._peg_._459 | -
rxn10311_c: anteisoheptadecanoyl-lipoteichoic acid synthesis (n=24), linked, N-acetylglucosamine substituted | 24 UDP-N-acetylglucosamine + Anteisoheptadecanoyllipoteichoic acid (n=24), linked, unsubstituted -> 24 UDP + Anteisoheptadecanoyllipoteichoic acid (n=24), linked, N-acetyl-D-glucosamine | cytosol | 2.7.8.- | - | -
rxn05451_c: 12-methyl-tetra-decanoyl-ACP:[acyl-carrier-protein] transferase | CoA + 2 H+ + 12-methyl-tetra-decanoyl-ACP <-> fa4coa + ACP | cytosol | 2.3.1.0 | 1590_._335_._peg_._159 | -
rxn05455_c: 12-methyl-tridecanoyl-ACP:[acyl-carrier-protein] transferase | CoA + 2 H+ + 12-methyl-tridecanoyl-ACP <-> fa1coa + ACP | cytosol | 2.3.1.0 | 1590_._335_._peg_._159 | -
rxn05454_c: 15-methyl-hexa-decanoyl-ACP:[acyl-carrier-protein] transferase | CoA + 2 H+ + 15-methyl-hexa-decanoyl-ACP <-> fa11coa + ACP | cytosol | 2.3.1.0 | 1590_._335_._peg_._159 | -
rxn05456_c: 14-methyl-pentadecanoyl-ACP:[acyl-carrier-protein] transferase | CoA + 2 H+ + 14-methyl-pentadecanoyl-ACP <-> fa6coa + ACP | cytosol | 2.3.1.0 | 1590_._335_._peg_._159 | -
rxn05383_c: 3-methylbutanoyl-CoA:[acyl-carrier-protein] transferase | Isovaleryl-CoA + ACP <-> CoA + H+ + isovaleryl-ACP | cytosol | 2.3.1.0 | 1590_._335_._peg_._159 | -
rxn05384_c: 3-methylbutanoyl-ACP:malonyl-[acyl-carrier-protein] C-acyltransferase (decarboxylating) | Malonyl-acyl-carrierprotein- + isovaleryl-ACP -> CO2 + ACP + 5-methyl-3-oxo-hexanoyl-ACP | cytosol | 2.3.1.0 | (1590_._335_._peg_._157 or 1590_._335_._peg_._2325) and 1590_._335_._peg_._161 | -
rxn05385_c: 5-methyl-3-oxo-hexanoyl-ACP:NADP+ oxidoreductase | NADPH + H+ + 5-methyl-3-oxo-hexanoyl-ACP -> NADP + 5-methyl-3-hydroxy-hexanoyl-ACP | cytosol | 1.1.1.0 | - | -
rxn05386_c: 5-methyl-3-hydroxy-hexanoyl-ACP hydro-lyase | 5-methyl-3-hydroxy-hexanoyl-ACP -> H2O + 5-methyl-trans-hex-2-enoyl-ACP | cytosol | 4.2.1.0 | - | -
rxn05439_c: 5-methyl-trans-hex-2-enoyl-ACP:NAD+ oxidoreductase (A-specific) | NADH + H+ + 5-methyl-trans-hex-2-enoyl-ACP -> NAD + 5-methyl-hexanoyl-ACP | cytosol | 1.3.1.0 | 1590_._335_._peg_._167 | -
rxn05388_c: 5-methyl-hexanoyl-ACP:malonyl-[acyl-carrier-protein] C-acyltransferase (decarboxylating) | Malonyl-acyl-carrierprotein- + 5-methyl-hexanoyl-ACP -> CO2 + ACP + 7-methyl-3-oxo-octanoyl-ACP | cytosol | 2.3.1.0 | (1590_._335_._peg_._157 or 1590_._335_._peg_._2325) and 1590_._335_._peg_._161 | -
rxn05389_c: 7-methyl-3-oxo-octanoyl-ACP:NADP+ oxidoreductase | NADPH + H+ + 7-methyl-3-oxo-octanoyl-ACP -> NADP + 7-methyl-3-hydroxy-octanoyl-ACP | cytosol | 1.1.1.0 | - | -
rxn05390_c: 7-methyl-3-hydroxy-octanoyl-ACP hydro-lyase | 7-methyl-3-hydroxy-octanoyl-ACP -> H2O + 7-methyl-trans-oct-2-enoyl-ACP | cytosol | 4.2.1.0 | - | -
rxn05440_c: 7-methyl-trans-oct-2-enoyl-ACP:NAD+ oxidoreductase (A-specific) | NADH + H+ + 7-methyl-trans-oct-2-enoyl-ACP -> NAD + 7-methyl-octanoyl-ACP | cytosol | 1.3.1.0 | 1590_._335_._peg_._167 | -
rxn05392_c: 7-methyl-octanoyl-ACP:malonyl-[acyl-carrier-protein] C-acyltransferase (decarboxylating) | Malonyl-acyl-carrierprotein- + 7-methyl-octanoyl-ACP -> CO2 + ACP + 9-methyl-3-oxo-decanoyl-ACP | cytosol | 2.3.1.0 | (1590_._335_._peg_._157 or 1590_._335_._peg_._2325) and 1590_._335_._peg_._161 | -
rxn05393_c: 9-methyl-3-oxo-decanoyl-ACP:NADP+ oxidoreductase | NADPH + H+ + 9-methyl-3-oxo-decanoyl-ACP -> NADP + 9-methyl-3-hydroxy-decanoyl-ACP | cytosol | 1.1.1.0 | - | -
rxn05394_c: 9-methyl-3-hydroxy-decanoyl-ACP hydro-lyase | 9-methyl-3-hydroxy-decanoyl-ACP -> H2O + 9-methyl-trans-dec-2-enoyl-ACP | cytosol | 4.2.1.0 | - | -
rxn05441_c: 9-methyl-trans-dec-2-enoyl-ACP:NAD+ oxidoreductase (A-specific) | NADH + H+ + 9-methyl-trans-dec-2-enoyl-ACP -> NAD + 9-methyl-decanoyl-ACP | cytosol | 1.3.1.0 | 1590_._335_._peg_._167 | -
rxn05396_c: 9-methyl-decanoyl-ACP:malonyl-[acyl-carrier-protein] C-acyltransferase (decarboxylating) | Malonyl-acyl-carrierprotein- + 9-methyl-decanoyl-ACP -> CO2 + ACP + 11-methyl-3-oxo-dodecanoyl-ACP | cytosol | 2.3.1.0 | (1590_._335_._peg_._157 or 1590_._335_._peg_._2325) and 1590_._335_._peg_._161 | -
rxn05397_c: 11-methyl-3-oxo-dodecanoyl-ACP:NADP+ oxidoreductase | NADPH + H+ + 11-methyl-3-oxo-dodecanoyl-ACP -> NADP + 11-methyl-3-hydroxy-dodecanoyl-ACP | cytosol | 1.1.1.0 | - | -
rxn05398_c: 11-methyl-3-hydroxy-dodecanoyl-ACP hydro-lyase | 11-methyl-3-hydroxy-dodecanoyl-ACP -> H2O + 11-methyl-trans-dodec-2-enoyl-ACP | cytosol | 4.2.1.0 | - | -
rxn05442_c: 11-methyl-trans-dodec-2-enoyl-ACP:NAD+ oxidoreductase (A-specific) | NADH + H+ + 11-methyl-trans-dodec-2-enoyl-ACP -> NAD + 11-methyl-dodecanoyl-ACP | cytosol | 1.3.1.0 | 1590_._335_._peg_._167 | -
rxn05400_c: 11-methyl-dodecanoyl-ACP:malonyl-[acyl-carrier-protein] C-acyltransferase (decarboxylating) | Malonyl-acyl-carrierprotein- + 11-methyl-dodecanoyl-ACP -> CO2 + ACP + 13-methyl-3-oxo-tetra-decanoyl-ACP | cytosol | 2.3.1.0 | (1590_._335_._peg_._157 or 1590_._335_._peg_._2325) and 1590_._335_._peg_._161 | -
rxn05401_c: 13-methyl-3-oxo-tetra-decanoyl-ACP:NADP+ oxidoreductase | NADPH + H+ + 13-methyl-3-oxo-tetra-decanoyl-ACP -> NADP + 13-methyl-3-hydroxy-tetra-decanoyl-ACP | cytosol | 1.1.1.0 | - | -
rxn05402_c: 13-methyl-3-hydroxy-tetra-decanoyl-ACP hydro-lyase | 13-methyl-3-hydroxy-tetra-decanoyl-ACP -> H2O + 13-methyl-trans-tetra-dec-2-enoyl-ACP | cytosol | 4.2.1.0 | - | -
rxn05443_c: 13-methyl-trans-tetra-dec-2-enoyl-ACP:NAD+ oxidoreductase (A-specific) | NADH + H+ + 13-methyl-trans-tetra-dec-2-enoyl-ACP -> NAD + 13-methyl-tetra-decanoyl-ACP | cytosol | 1.3.1.0 | 1590_._335_._peg_._167 | -
rxn05404_c: 13-methyl-tetra-decanoyl-ACP:malonyl-[acyl-carrier-protein] C-acyltransferase (decarboxylating) | Malonyl-acyl-carrierprotein- + 13-methyl-tetra-decanoyl-ACP -> CO2 + ACP + 15-methyl-3-oxo-hexa-decanoyl-ACP | cytosol | 2.3.1.0 | (1590_._335_._peg_._157 or 1590_._335_._peg_._2325) and 1590_._335_._peg_._161 | -
rxn05405_c: 15-methyl-3-oxo-hexa-decanoyl-ACP:NADP+ oxidoreductase | NADPH + H+ + 15-methyl-3-oxo-hexa-decanoyl-ACP -> NADP + 15-methyl-3-hydroxy-hexa-decanoyl-ACP | cytosol | 1.1.1.0 | - | -
rxn05406_c: 15-methyl-3-hydroxy-hexa-decanoyl-ACP hydro-lyase | 15-methyl-3-hydroxy-hexa-decanoyl-ACP -> H2O + 15-methyl-trans-hexa-dec-2-enoyl-ACP | cytosol | 4.2.1.0 | - | -
rxn05444_c: 15-methyl-trans-hexa-dec-2-enoyl-ACP:NAD+ oxidoreductase (A-specific) | NADH + H+ + 15-methyl-trans-hexa-dec-2-enoyl-ACP -> NAD + 15-methyl-hexa-decanoyl-ACP | cytosol | 1.3.1.0 | 1590_._335_._peg_._167 | -
rxn05360_c: 4-methyl-3-oxo-hexanoyl-ACP:NADP+ oxidoreductase | NADPH + H+ + 4-methyl-3-oxo-hexanoyl-ACP -> NADP + 4-methyl-3-hydroxy-hexanoyl-ACP | cytosol | 1.1.1.0 | - | -
rxn05361_c: 4-methyl-3-hydroxy-hexanoyl-ACP hydro-lyase | 4-methyl-3-hydroxy-hexanoyl-ACP -> H2O + 4-methyl-trans-hex-2-enoyl-ACP | cytosol | 4.2.1.0 | - | -
rxn05433_c: 4-methyl-trans-hex-2-enoyl-ACP:NAD+ oxidoreductase (A-specific) | NADH + H+ + 4-methyl-trans-hex-2-enoyl-ACP -> NAD + 4-methyl-hexanoyl-ACP | cytosol | 1.3.1.0 | 1590_._335_._peg_._167 | -
rxn05363_c: 4-methyl-hexanoyl-ACP:malonyl-[acyl-carrier-protein] C-acyltransferase (decarboxylating) | Malonyl-acyl-carrierprotein- + 4-methyl-hexanoyl-ACP -> CO2 + ACP + 6-methyl-3-oxo-octanoyl-ACP | cytosol | 2.3.1.0 | (1590_._335_._peg_._157 or 1590_._335_._peg_._2325) and 1590_._335_._peg_._161 | -
rxn05364_c: 6-methyl-3-oxo-octanoyl-ACP:NADP+ oxidoreductase | NADPH + H+ + 6-methyl-3-oxo-octanoyl-ACP -> NADP + 6-methyl-3-hydroxy-octanoyl-ACP | cytosol | 1.1.1.0 | - | -
rxn05365_c: 6-methyl-3-hydroxy-octanoyl-ACP hydro-lyase | 6-methyl-3-hydroxy-octanoyl-ACP -> H2O + 6-methyl-trans-oct-2-enoyl-ACP | cytosol | 4.2.1.0 | - | -
rxn05434_c: 6-methyl-trans-oct-2-enoyl-ACP:NAD+ oxidoreductase (A-specific) | NADH + H+ + 6-methyl-trans-oct-2-enoyl-ACP -> NAD + 6-methyl-octanoyl-ACP | cytosol | 1.3.1.0 | 1590_._335_._peg_._167 | -
rxn05367_c: 6-methyl-octanoyl-ACP:malonyl-[acyl-carrier-protein] C-acyltransferase (decarboxylating) | Malonyl-acyl-carrierprotein- + 6-methyl-octanoyl-ACP -> CO2 + ACP + 8-methyl-3-oxo-decanoyl-ACP | cytosol | 2.3.1.0 | (1590_._335_._peg_._157 or 1590_._335_._peg_._2325) and 1590_._335_._peg_._161 | -
rxn05368_c: 8-methyl-3-oxo-decanoyl-ACP:NADP+ oxidoreductase | NADPH + H+ + 8-methyl-3-oxo-decanoyl-ACP -> NADP + 8-methyl-3-hydroxy-decanoyl-ACP | cytosol | 1.1.1.0 | - | -
rxn05369_c: 8-methyl-3-hydroxy-decanoyl-ACP hydro-lyase | 8-methyl-3-hydroxy-decanoyl-ACP -> H2O + 8-methyl-trans-dec-2-enoyl-ACP | cytosol | 4.2.1.0 | - | -
rxn05435_c: 8-methyl-trans-dec-2-enoyl-ACP:NAD+ oxidoreductase (A-specific) | NADH + H+ + 8-methyl-trans-dec-2-enoyl-ACP -> NAD + 8-methyl-decanoyl-ACP | cytosol | 1.3.1.0 | 1590_._335_._peg_._167 | -
rxn05371_c: 8-methyl-decanoyl-ACP:malonyl-[acyl-carrier-protein] C-acyltransferase (decarboxylating) | Malonyl-acyl-carrierprotein- + 8-methyl-decanoyl-ACP -> CO2 + ACP + 10-methyl-3-oxo-dodecanoyl-ACP | cytosol | 2.3.1.0 | (1590_._335_._peg_._157 or 1590_._335_._peg_._2325) and 1590_._335_._peg_._161 | -
rxn05372_c: 10-methyl-3-oxo-dodecanoyl-ACP:NADP+ oxidoreductase | NADPH + H+ + 10-methyl-3-oxo-dodecanoyl-ACP -> NADP + 10-methyl-3-hydroxy-dodecanoyl-ACP | cytosol | 1.1.1.0 | - | -
rxn05373_c: 10-methyl-3-hydroxy-dodecanoyl-ACP hydro-lyase | 10-methyl-3-hydroxy-dodecanoyl-ACP -> H2O + 10-methyl-trans-dodec-2-enoyl-ACP | cytosol | 4.2.1.0 | - | -
rxn05436_c: 10-methyl-trans-dodec-2-enoyl-ACP:NAD+ oxidoreductase (A-specific) | NADH + H+ + 10-methyl-trans-dodec-2-enoyl-ACP -> NAD + 10-methyl-dodecanoyl-ACP | cytosol | 1.3.1.0 | 1590_._335_._peg_._167 | -
rxn05375_c: 10-methyl-dodecanoyl-ACP:malonyl-[acyl-carrier-protein] C-acyltransferase (decarboxylating) | Malonyl-acyl-carrierprotein- + 10-methyl-dodecanoyl-ACP -> CO2 + ACP + 12-methyl-3-oxo-tetra-decanoyl-ACP | cytosol | 2.3.1.0 | (1590_._335_._peg_._157 or 1590_._335_._peg_._2325) and 1590_._335_._peg_._161 | -
rxn05376_c: 12-methyl-3-oxo-tetra-decanoyl-ACP:NADP+ oxidoreductase | NADPH + H+ + 12-methyl-3-oxo-tetra-decanoyl-ACP -> NADP + 12-methyl-3-hydroxy-tetra-decanoyl-ACP | cytosol | 1.1.1.0 | - | -
rxn05377_c: 12-methyl-3-hydroxy-tetra-decanoyl-ACP hydro-lyase | 12-methyl-3-hydroxy-tetra-decanoyl-ACP -> H2O + 12-methyl-trans-tetra-dec-2-enoyl-ACP | cytosol | 4.2.1.0 | - | -
rxn05437_c: 12-methyl-trans-tetra-dec-2-enoyl-ACP:NAD+ oxidoreductase (A-specific) | NADH + H+ + 12-methyl-trans-tetra-dec-2-enoyl-ACP -> NAD + 12-methyl-tetra-decanoyl-ACP | cytosol | 1.3.1.0 | 1590_._335_._peg_._167 | -